# Phosphatidylcholine Biosynthesis PC(16:1(11Z)/20:1(11Z)) (SMP0002670, PW002940)

Organism: Saccharomyces cerevisiae
Category: Metabolite Pathway / Metabolic

## Reactions
1. PE(16:1(11Z)/20:1(11Z)) + S-Adenosylmethionine => S-Adenosylhomocysteine + Hydrogen Ion + PE-NMe(16:1(11Z)/20:1(11Z)); catalysed by Phosphatidylethanolamine N-methyltransferase (CHO2); EC 2.1.1.17
2. PE-NMe(16:1(11Z)/20:1(11Z)) + S-Adenosylmethionine => S-Adenosylhomocysteine + PE-NMe2(16:1(11Z)/20:1(11Z)) + Hydrogen Ion; catalysed by Phosphatidyl-N-methylethanolamine N-methyltransferase (OPI3); EC 2.1.1.17,2.1.1.71
3. PE-NMe2(16:1(11Z)/20:1(11Z)) + S-Adenosylmethionine => S-Adenosylhomocysteine + Hydrogen Ion + PC(16:1(11Z)/20:1(11Z)); catalysed by Phosphatidyl-N-methylethanolamine N-methyltransferase (OPI3)

## Proteins
Phosphatidyl-N-methylethanolamine N-methyltransferase (OPI3, P05375); Phosphatidylethanolamine N-methyltransferase (CHO2, P05374)

## Metabolites
Hydrogen Ion; PC(16:1(11Z)/20:1(11Z)); PE(16:1(11Z)/20:1(11Z)); PE-NMe(16:1(11Z)/20:1(11Z)); PE-NMe2(16:1(11Z)/20:1(11Z)); S-Adenosylhomocysteine; S-Adenosylmethionine

## Summary
Phosphatidyl ethanolamine reacts with S-adenosylmethionine through a phosphatdylethanolamine N-methyltransferase resulting in the release of hydrogen ion and S-adenosylhomocysteine an a PE-NMe. The PE-NMe reacts with S'-adenosylmethionine through a phosphotidyl-N-methylethanolamine N-methyltransferase resulting in the release of hydrogen ion, s-adenosylhomocysteine and PE-NMe2. The PE-NMe2 reacts with s-adenosylmethionine through a phosphotidyl-N-methylethanolamine N-methyltransferase resuilting in the release of hydrogen ion, s-adenosylhomocysteine and PC

## References
PMID 20656373, PMID 11115895, PMID 16246068, PMID 8585325, PMID 2445736, PMID 9169869, PMID 8840504, PMID 8641269